CDP-diglyceride synthetase (Phosphatidate cytidylyltransferase, cdsA, UniProt P0ABG1) (part 1 of 2)

Organism: Escherichia coli K-12
EC: 2.7.7.41

Function
Involved in transferase activity, transferring phosphorus-containing groups. CTP + phosphatidate = diphosphate + CDP- diacylglycerol.

Reactions catalysed
Cytidine triphosphate + Hydrogen Ion + PA(18:0/18:0) => Pyrophosphate + CDP-1,2-Dioctadecanoylglycerol
DG(22:6(4Z,7Z,10Z,13Z,16Z,19Z)/18:1(11Z)/0:0) + Cytidine triphosphate + Hydrogen Ion => CDP-DG(18:1(11Z)/22:6(4Z,7Z,10Z,13Z,16Z,19Z)) + Pyrophosphate
DG(19:1(9Z)/18:1(9Z)/0:0) + Hydrogen Ion + Cytidine triphosphate => Pyrophosphate + CDP-DG(19:1(9Z)/18:1(9Z))
DG(18:1(9Z)/18:1(9Z)/0:0) + Hydrogen Ion + Cytidine triphosphate => Pyrophosphate + CDP-DG(18:1(9Z)/18:0)
DG(16:0/10:0/0:0) + Cytidine triphosphate + Hydrogen Ion => CDP-DG(16:0/10:0) + Pyrophosphate
DG(10:0/10:0/0:0) + Hydrogen Ion + Cytidine triphosphate => CDP-DG(10:0/10:0) + Pyrophosphate
DG(16:0/12:0/0:0) + Cytidine triphosphate + Hydrogen Ion => CDP-DG(16:0/12:0) + Pyrophosphate
DG(16:0/15:0/0:0) + Cytidine triphosphate + Hydrogen Ion => CDP-DG(16:0/15:0) + Pyrophosphate
Hydrogen Ion + Cytidine triphosphate + CDP-DG(10:0/12:0) => Pyrophosphate + DG(10:0/12:0/0:0)
DG(16:0/18:0/0:0) + Cytidine triphosphate + Hydrogen Ion => CDP-DG(16:0/18:0) + Pyrophosphate
DG(10:0/12:0/0:0) + Hydrogen Ion + Cytidine triphosphate => CDP-DG(10:0/12:0) + Pyrophosphate
DG(10:0/14:0/0:0) + Hydrogen Ion + Cytidine triphosphate => CDP-DG(10:0/14:0) + Pyrophosphate
DG(10:0/15:0/0:0) + Cytidine triphosphate + Hydrogen Ion => CDP-DG(10:0/15:0) + Pyrophosphate
DG(10:0/16:0/0:0) + Hydrogen Ion + Cytidine triphosphate => CDP-DG(10:0/16:0) + Pyrophosphate
DG(16:0/19:1(9Z)/0:0) + Cytidine triphosphate + Hydrogen Ion => CDP-DG(16:0/19:1(9Z)) + Pyrophosphate
DG(16:1(9Z)/10:0/0:0) + Cytidine triphosphate + Hydrogen Ion => CDP-DG(16:1(9Z)/10:0) + Pyrophosphate
DG(10:0/16:1(9Z)/0:0) + Hydrogen Ion + Cytidine triphosphate => CDP-DG(10:0/16:1(9Z)) + Pyrophosphate
DG(16:1(9Z)/12:0/0:0) + Cytidine triphosphate + Hydrogen Ion => CDP-DG(16:1(9Z)/12:0) + Pyrophosphate
DG(10:0/18:0/0:0) + Hydrogen Ion + Cytidine triphosphate => CDP-DG(10:0/18:0) + Pyrophosphate
DG(16:1(9Z)/15:0/0:0) + Cytidine triphosphate + Hydrogen Ion => CDP-DG(16:1(9Z)/15:0) + Pyrophosphate
DG(16:1(9Z)/18:0/0:0) + Hydrogen Ion + Cytidine triphosphate => CDP-DG(16:1(9Z)/18:0) + Pyrophosphate
DG(16:1(9Z)/18:1(9Z)/0:0) + Cytidine triphosphate + Hydrogen Ion => CDP-DG(16:1(9Z)/18:1(9Z)) + Pyrophosphate
DG(16:1(9Z)/19:1(9Z)/0:0) + Cytidine triphosphate + Hydrogen Ion => CDP-DG(16:1(9Z)/19:1(9Z)) + Pyrophosphate
DG(18:0/10:0/0:0) + Cytidine triphosphate + Hydrogen Ion => CDP-DG(18:0/10:0) + Pyrophosphate
DG(10:0/18:1(9Z)/0:0) + Cytidine triphosphate + Hydrogen Ion => CDP-DG(10:0/18:1(9Z)) + Pyrophosphate
DG(18:0/12:0/0:0) + Cytidine triphosphate + Hydrogen Ion => CDP-DG(18:0/12:0) + Pyrophosphate
DG(18:0/14:0/0:0) + Cytidine triphosphate + Hydrogen Ion => CDP-DG(18:0/14:0) + Pyrophosphate
DG(10:0/19:1(9Z)/0:0) + Hydrogen Ion + Cytidine triphosphate => CDP-DG(10:0/19:1(9Z)) + Pyrophosphate
DG(18:0/15:0/0:0) + Cytidine triphosphate + Hydrogen Ion => CDP-DG(18:0/15:0) + Pyrophosphate
DG(12:0/10:0/0:0) + Hydrogen Ion + Cytidine triphosphate => CDP-DG(12:0/10:0) + Pyrophosphate
DG(18:0/16:0/0:0) + Cytidine triphosphate + Hydrogen Ion => CDP-DG(18:0/16:0) + Pyrophosphate
DG(12:0/14:0/0:0) + Cytidine triphosphate + Hydrogen Ion => CDP-DG(12:0/14:0) + Pyrophosphate
DG(12:0/15:0/0:0) + Hydrogen Ion + Cytidine triphosphate => CDP-DG(12:0/15:0) + Pyrophosphate
DG(18:0/16:1(9Z)/0:0) + Cytidine triphosphate + Hydrogen Ion => CDP-DG(18:0/16:1(9Z)) + Pyrophosphate
DG(18:0/18:0/0:0) + Cytidine triphosphate + Hydrogen Ion => CDP-DG(18:0/18:0) + Pyrophosphate
DG(12:0/16:0/0:0) + Hydrogen Ion + Cytidine triphosphate => CDP-DG(12:0/16:0) + Pyrophosphate
DG(12:0/16:1(9Z)/0:0) + Cytidine triphosphate + Hydrogen Ion => CDP-DG(12:0/16:1(9Z)) + Pyrophosphate
DG(18:0/18:1(9Z)/0:0) + Cytidine triphosphate + Hydrogen Ion => CDP-DG(18:0/18:1(9Z)) + Pyrophosphate
DG(12:0/18:0/0:0) + Cytidine triphosphate + Hydrogen Ion => CDP-DG(12:0/18:0) + Pyrophosphate
DG(18:0/19:1(9Z)/0:0) + Cytidine triphosphate + Hydrogen Ion => CDP-DG(18:0/19:1(9Z)) + Pyrophosphate
DG(18:1(9Z)/10:0/0:0) + Cytidine triphosphate + Hydrogen Ion => CDP-DG(18:1(9Z)/10:0) + Pyrophosphate
DG(18:1(9Z)/12:0/0:0) + Cytidine triphosphate + Hydrogen Ion => CDP-DG(18:1(9Z)/12:0) + Pyrophosphate
DG(18:1(9Z)/14:0/0:0) + Cytidine triphosphate + Hydrogen Ion => CDP-DG(18:1(9Z)/14:0) + Pyrophosphate
DG(12:0/18:1(9Z)/0:0) + Hydrogen Ion + Cytidine triphosphate => CDP-DG(12:0/18:1(9Z)) + Pyrophosphate
DG(18:1(9Z)/15:0/0:0) + Cytidine triphosphate + Hydrogen Ion => CDP-DG(18:1(9Z)/15:0) + Pyrophosphate
DG(18:1(9Z)/16:0/0:0) + Cytidine triphosphate + Hydrogen Ion => CDP-DG(18:1(9Z)/16:0) + Pyrophosphate
2 DG(18:1(9Z)/16:1(9Z)/0:0) + Cytidine triphosphate + Hydrogen Ion => 2 CDP-DG(18:1(9Z)/16:1(9Z)) + Pyrophosphate
DG(18:1(9Z)/19:1(9Z)/0:0) + Cytidine triphosphate + Hydrogen Ion => CDP-DG(18:1(9Z)/19:1(9Z)) + Pyrophosphate
DG(19:1(9Z)/10:0/0:0) + Cytidine triphosphate + Hydrogen Ion => CDP-DG(19:1(9Z)/10:0) + Pyrophosphate
DG(19:1(9Z)/12:0/0:0) + Cytidine triphosphate + Hydrogen Ion => CDP-DG(19:1(9Z)/12:0) + Pyrophosphate
DG(19:1(9Z)/14:0/0:0) + Cytidine triphosphate + Hydrogen Ion => CDP-DG(19:1(9Z)/14:0) + Pyrophosphate
DG(19:1(9Z)/15:0/0:0) + Cytidine triphosphate + Hydrogen Ion => CDP-DG(19:1(9Z)/15:0) + Pyrophosphate
DG(19:1(9Z)/16:0/0:0) + Cytidine triphosphate + Hydrogen Ion => CDP-DG(19:1(9Z)/16:0) + Pyrophosphate
DG(19:1(9Z)/18:0/0:0) + Cytidine triphosphate + Hydrogen Ion => CDP-DG(19:1(9Z)/18:0) + Pyrophosphate
DG(12:0/19:1(9Z)/0:0) + Cytidine triphosphate + Hydrogen Ion => CDP-DG(12:0/19:1(9Z)) + Pyrophosphate
DG(19:1(9Z)/19:1(9Z)/0:0) + Cytidine triphosphate + Hydrogen Ion => CDP-DG(19:1(9Z)/19:1(9Z)) + Pyrophosphate
DG(14:0/10:0/0:0) + Hydrogen Ion + Cytidine triphosphate => CDP-DG(14:0/10:0) + Pyrophosphate
DG(14:0/12:0/0:0) + Hydrogen Ion + Cytidine triphosphate => CDP-DG(14:0/12:0) + Pyrophosphate
DG(14:0/15:0/0:0) + Hydrogen Ion + Cytidine triphosphate => CDP-DG(14:0/15:0) + Pyrophosphate
Hydrogen Ion + Cytidine triphosphate + DG(14:0/18:0/0:0) => CDP-DG(14:0/18:0) + Pyrophosphate
DG(14:0/18:1(9Z)/0:0) + Hydrogen Ion + Cytidine triphosphate => CDP-DG(14:0/18:1(9Z)) + Pyrophosphate
DG(14:0/19:1(9Z)/0:0) + Hydrogen Ion + Cytidine triphosphate => CDP-DG(14:0/19:1(9Z)) + Pyrophosphate
DG(15:0/10:0/0:0) + Hydrogen Ion + Cytidine triphosphate => CDP-DG(15:0/10:0) + Pyrophosphate
DG(15:0/12:0/0:0) + Hydrogen Ion + Cytidine triphosphate => CDP-DG(15:0/12:0) + Pyrophosphate
DG(15:0/14:0/0:0) + Hydrogen Ion + Cytidine triphosphate => CDP-DG(15:0/14:0) + Pyrophosphate
DG(15:0/15:0/0:0) + Hydrogen Ion + Cytidine triphosphate => CDP-DG(15:0/15:0) + Pyrophosphate
DG(15:0/16:0/0:0) + Hydrogen Ion + Cytidine triphosphate => CDP-DG(15:0/16:0) + Pyrophosphate
DG(15:0/16:1(9Z)/0:0) + Hydrogen Ion + Cytidine triphosphate => CDP-DG(15:0/16:1(9Z)) + Pyrophosphate
DG(15:0/18:0/0:0) + Hydrogen Ion + Cytidine triphosphate => CDP-DG(15:0/18:0) + Pyrophosphate
DG(15:0/18:1(9Z)/0:0) + Hydrogen Ion + Cytidine triphosphate => Pyrophosphate + CDP-DG(15:0/18:1(9Z))
DG(15:0/19:1(9Z)/0:0) + Hydrogen Ion + Cytidine triphosphate => CDP-DG(15:0/19:1(9Z)) + Pyrophosphate
DG(17:0cycw7/17:0cycw7/0:0) + Cytidine triphosphate + Hydrogen Ion => CDP-DG(17:0cycw7/17:0cycw7) + Pyrophosphate
2 DG(18:1(9Z)/19:0cycw7/0:0) + Cytidine triphosphate + Hydrogen Ion => 2 CDP-DG(18:1(9Z)/19:0cycw7) + Carbon dioxide
2 DG(19:0cycw7/15:0cycw5/0:0) + Cytidine triphosphate + Hydrogen Ion => 2 CDP-DG(19:0cycw7/15:0cycw5) + Pyrophosphate
DG(19:0cycw7/14:0/0:0) + Cytidine triphosphate + Hydrogen Ion => CDP-DG(19:0cycw7/14:0) + Pyrophosphate
DG(19:0cycw7/16:0/0:0) + Cytidine triphosphate + Hydrogen Ion => CDP-DG(19:0cycw7/16:0) + Pyrophosphate
DG(14:0/16:0/0:0) + Cytidine triphosphate + Hydrogen Ion => CDP-DG(14:0/16:0) + Pyrophosphate
2 DG(19:0cycw7/16:0/0:0) + Cytidine triphosphate + Hydrogen Ion => 2 CDP-DG(19:0cycw7/16:0) + Pyrophosphate
DG(17:0cycw7/19:0cycw7/0:0) + Cytidine triphosphate + Hydrogen Ion => CDP-DG(17:0cycw7/19:0cycw7) + Pyrophosphate
DG(19:0cycw7/16:1(9Z)/0:0) + Cytidine triphosphate + Hydrogen Ion => CDP-DG(19:0cycw7/16:1(9Z)) + Pyrophosphate
2 DG(19:0cycw7/16:1(9Z)/0:0) + Cytidine triphosphate + Hydrogen Ion => 2 CDP-DG(19:0cycw7/16:1(9Z)) + Pyrophosphate
DG(17:0cycw7/16:1(9Z)/0:0) + Cytidine triphosphate + Hydrogen Ion => CDP-DG(17:0cycw7/16:1(9Z)) + Pyrophosphate
DG(19:0cycw7/17:0cycw7/0:0) + Cytidine triphosphate + Hydrogen Ion => CDP-DG(19:0cycw7/17:0cycw7) + Pyrophosphate
2 DG(14:0/17:0cycw7/0:0) + Cytidine triphosphate + Hydrogen Ion => 2 CDP-DG(14:0/17:0cycw7) + Pyrophosphate
2 DG(19:0cycw7/18:1(9Z)/0:0) + Cytidine triphosphate + Hydrogen Ion => 2 CDP-DG(19:0cycw7/18:1(9Z)) + Pyrophosphate
DG(19:0cycw7/19:0cycw7/0:0) + Cytidine triphosphate + Hydrogen Ion => CDP-DG(19:0cycw7/19:0cycw7) + Pyrophosphate
2 DG(14:0/16:0/0:0) + Cytidine triphosphate + Hydrogen Ion => 2 CDP-DG(14:0/16:0) + Pyrophosphate
2 DG(19:0cycw7/14:0/0:0) + Cytidine triphosphate + Hydrogen Ion => 2 CDP-DG(19:0cycw7/14:0) + Pyrophosphate
DG(17:0cycw7/18:1(9Z)/0:0) + Cytidine triphosphate + Hydrogen Ion => CDP-DG(17:0cycw7/18:1(9Z)) + Pyrophosphate
2 DG(10:0/10:0(3-OH)/0:0) + Cytidine triphosphate + Hydrogen Ion => 2 CDP-DG(10:0(3-OH)/10:0) + Pyrophosphate
2 DG(10:0(3-OH)/12:0(3-OH)/0:0) + Cytidine triphosphate + Hydrogen Ion => 2 CDP-DG(10:0(3-OH)/12:0(3-OH)) + Pyrophosphate
2 DG(10:0(3-OH)/12:0/0:0) + Cytidine triphosphate + Hydrogen Ion => 2 CDP-DG(10:0(3-OH)/12:0) + Pyrophosphate
2 DG(10:0(3-OH)/15:0cycw5/0:0) + Cytidine triphosphate + Hydrogen Ion => 2 CDP-DG(10:0(3-OH)/15:0cycw5) + Pyrophosphate
2 DG(10:0(3-OH)/16:0/0:0) + Cytidine triphosphate + Hydrogen Ion => 2 CDP-DG(10:0(3-OH)/16:0) + Pyrophosphate
2 DG(10:0(3-OH)/16:1(9Z)/0:0) + Cytidine triphosphate + Hydrogen Ion => 2 CDP-DG(10:0(3-OH)/16:1(9Z)) + Pyrophosphate
2 DG(10:0(3-OH)/17:0cycw7/0:0) + Cytidine triphosphate + Hydrogen Ion => 2 CDP-DG(10:0(3-OH)/17:0cycw7) + Pyrophosphate
DG(14:0/14:0/0:0) + Cytidine triphosphate + Hydrogen Ion => CDP-DG(14:0/14:0) + Pyrophosphate
2 DG(10:0(3-OH)/19:0cycw7/0:0) + Cytidine triphosphate + Hydrogen Ion => 2 CDP-DG(10:0(3-OH)/19:0cycw7) + Pyrophosphate
2 DG(10:0(3-OH)/i-19:0/0:0) + Cytidine triphosphate + Hydrogen Ion => CDP-DG(10:0(3-OH)/i-19:0) + Pyrophosphate
2 DG(10:0/10:0(3-OH)/0:0) + Cytidine triphosphate + Hydrogen Ion => 2 CDP-DG(10:0/10:0(3-OH)) + Pyrophosphate
2 DG(10:0/12:0(3-OH)/0:0) + Cytidine triphosphate + Hydrogen Ion => 2 CDP-DG(10:0/12:0(3-OH)) + Pyrophosphate
DG(10:0/17:0cycw7/0:0) + Cytidine triphosphate + Hydrogen Ion => CDP-DG(10:0/17:0cycw7) + Pyrophosphate
2 DG(14:0/14:0/0:0) + Cytidine triphosphate + Hydrogen Ion => 2 CDP-DG(14:0/14:0) + Pyrophosphate
2 DG(12:0(3-OH)/10:0/0:0) + Cytidine triphosphate + Hydrogen Ion => 2 CDP-DG(12:0(3-OH)/10:0(3-OH)) + Pyrophosphate
2 DG(12:0(3-OH)/10:0/0:0) + Cytidine triphosphate + Hydrogen Ion => 2 CDP-DG(12:0(3-OH)/10:0) + Pyrophosphate
DG(12:0(3-OH)/12:0(3-OH)/0:0) + Cytidine triphosphate + Hydrogen Ion => CDP-DG(12:0(3-OH)/12:0(3-OH)) + Pyrophosphate
2 DG(12:0/12:0/0:0) + Cytidine triphosphate + Hydrogen Ion => 2 CDP-DG(12:0/12:0) + Pyrophosphate
DG(12:0(3-OH)/12:0/0:0) + Cytidine triphosphate + Hydrogen Ion => CDP-DG(12:0(3-OH)/12:0) + Pyrophosphate
2 DG(12:0(3-OH)/14:0(3-OH)/0:0) + Cytidine triphosphate + Hydrogen Ion => 2 CDP-DG(12:0(3-OH)/14:0(3-OH)) + Pyrophosphate
2 DG(12:0(3-OH)/14:0/0:0) + Cytidine triphosphate + Hydrogen Ion => 2 CDP-DG(12:0(3-OH)/14:0) + Pyrophosphate
2 DG(12:0(3-OH)/15:0/0:0) + Cytidine triphosphate + Hydrogen Ion => 2 CDP-DG(12:0(3-OH)/15:0) + Pyrophosphate
2 DG(12:0(3-OH)/15:0cycw5/0:0) + Cytidine triphosphate + Hydrogen Ion => 2 CDP-DG(12:0(3-OH)/15:0cycw5) + Pyrophosphate
2 DG(12:0(3-OH)/17:0cycw7/0:0) + Cytidine triphosphate + Hydrogen Ion => 2 CDP-DG(12:0(3-OH)/17:0cycw7) + Pyrophosphate
DG(12:0(3-OH)/17:0cycw7/0:0) + Cytidine triphosphate + Hydrogen Ion => CDP-DG(12:0(3-OH)/17:0cycw7) + Pyrophosphate
2 DG(12:0(3-OH)/18:1(9Z)/0:0) + Cytidine triphosphate + Hydrogen Ion => 2 CDP-DG(12:0(3-OH)/18:1(9Z)) + Pyrophosphate
2 DG(12:0(3-OH)/19:0cycw7/0:0) + Cytidine triphosphate + Hydrogen Ion => 2 CDP-DG(12:0(3-OH)/19:0cycw7) + Pyrophosphate
2 DG(12:0(3-OH)/i-19:0/0:0) + Cytidine triphosphate + Hydrogen Ion => 2 CDP-DG(12:0(3-OH)/i-19:0) + Pyrophosphate
2 DG(12:0/10:0(3-OH)/0:0) + Cytidine triphosphate + Hydrogen Ion => 2 CDP-DG(12:0/10:0(3-OH)) + Pyrophosphate
DG(12:0/12:0(3-OH)/0:0) + Cytidine triphosphate + Hydrogen Ion => CDP-DG(12:0/12:0(3-OH)) + Pyrophosphate
2 DG(12:0/14:0(3-OH)/0:0) + Cytidine triphosphate + Hydrogen Ion => 2 CDP-DG(12:0/14:0(3-OH)) + Pyrophosphate
DG(12:0/17:0cycw7/0:0) + Cytidine triphosphate + Hydrogen Ion => CDP-DG(12:0/17:0cycw7) + Pyrophosphate
2 DG(12:0/i-19:0/0:0) + Cytidine triphosphate + Hydrogen Ion => 2 CDP-DG(12:0/i-19:0) + Pyrophosphate
2 DG(14:0(3-OH)/12:0(3-OH)/0:0) + Cytidine triphosphate + Hydrogen Ion => 2 CDP-DG(14:0(3-OH)/12:0(3-OH)) + Pyrophosphate
2 DG(14:0(3-OH)/12:0/0:0) + Cytidine triphosphate + Hydrogen Ion => 2 CDP-DG(14:0(3-OH)/12:0) + Pyrophosphate
DG(14:0(3-OH)/14:0(3-OH)/0:0) + Cytidine triphosphate + Hydrogen Ion => CDP-DG(14:0(3-OH)/14:0(3-OH)) + Pyrophosphate
DG(14:0(3-OH)/14:0/0:0) + Cytidine triphosphate + Hydrogen Ion => CDP-DG(14:0(3-OH)/14:0) + Pyrophosphate
DG(14:0(3-OH)/16:0/0:0) + Cytidine triphosphate + Hydrogen Ion => CDP-DG(14:0(3-OH)/16:0) + Pyrophosphate
2 DG(14:0(3-OH)/16:1(9Z)/0:0) + Cytidine triphosphate + Hydrogen Ion => 2 CDP-DG(14:0(3-OH)/16:1(9Z)) + Pyrophosphate
2 DG(14:0(3-OH)/17:0cycw7/0:0) + Cytidine triphosphate + Hydrogen Ion => 2 CDP-DG(14:0(3-OH)/17:0cycw7) + Pyrophosphate
2 DG(14:0/12:0(3-OH)/0:0) + Cytidine triphosphate + Hydrogen Ion => 2 CDP-DG(14:0/12:0(3-OH)) + Pyrophosphate
DG(14:0/14:0(3-OH)/0:0) + Cytidine triphosphate + Hydrogen Ion => CDP-DG(14:0/14:0(3-OH)) + Pyrophosphate
2 DG(15:0/10:0(3-OH)/0:0) + Cytidine triphosphate + Hydrogen Ion => 2 CDP-DG(15:0/10:0(3-OH)) + Pyrophosphate
2 DG(15:0/12:0(3-OH)/0:0) + Cytidine triphosphate + Hydrogen Ion => 2 CDP-DG(15:0/12:0(3-OH)) + Pyrophosphate
DG(15:0/14:0(3-OH)/0:0) + Cytidine triphosphate + Hydrogen Ion => Pyrophosphate + CDP-DG(15:0/14:0(3-OH))
2 DG(15:0cycw5/10:0(3-OH)/0:0) + Cytidine triphosphate + Hydrogen Ion => 2 CDP-DG(15:0cycw5/10:0(3-OH)) + Pyrophosphate
2 DG(16:0/10:0(3-OH)/0:0) + Cytidine triphosphate + Hydrogen Ion => 2 CDP-DG(16:0/10:0(3-OH)) + Pyrophosphate
2 DG(16:0/14:0(3-OH)/0:0) + Cytidine triphosphate + Hydrogen Ion => 2 CDP-DG(16:0/14:0(3-OH)) + Pyrophosphate
2 DG(16:1(9Z)/14:0(3-OH)/0:0) + Cytidine triphosphate + Hydrogen Ion => 2 CDP-DG(16:1(9Z)/14:0(3-OH)) + Pyrophosphate
2 DG(16:1(9Z)/17:0cycw7/0:0) + Cytidine triphosphate + Hydrogen Ion => 2 CDP-DG(16:1(9Z)/17:0cycw7) + Pyrophosphate
DG(16:1(9Z)/0:0/19:0) + Cytidine triphosphate + Hydrogen Ion => CDP-DG(16:1(9Z)/19:0) + Pyrophosphate
DG(17:0/16:1(9Z)/0:0) + Cytidine triphosphate + Hydrogen Ion => CDP-DG(17:0/16:1(9Z)) + Pyrophosphate
2 DG(17:0cycw7/10:0(3-OH)/0:0) + Cytidine triphosphate + Hydrogen Ion => 2 CDP-DG(17:0cycw7/10:0(3-OH)) + Pyrophosphate
DG(17:0cycw7/10:0/0:0) + Cytidine triphosphate + Hydrogen Ion => CDP-DG(17:0cycw7/10:0) + Pyrophosphate
2 DG(17:0cycw7/12:0(3-OH)/0:0) + Cytidine triphosphate + Hydrogen Ion => 2 CDP-DG(17:0cycw7/12:0(3-OH)) + Pyrophosphate
DG(17:0cycw7/12:0/0:0) + Cytidine triphosphate + Hydrogen Ion => CDP-DG(17:0cycw7/12:0) + Pyrophosphate
2 DG(17:0cycw7/i-19:0/0:0) + Cytidine triphosphate + Hydrogen Ion => 2 CDP-DG(17:0cycw7/i-19:0) + Pyrophosphate
DG(18:1(11Z)/10:0/0:0) + Cytidine triphosphate + Hydrogen Ion => CDP-DG(18:1(11Z)/10:0) + Pyrophosphate
DG(18:1(11Z)/12:0/0:0) + Cytidine triphosphate + Hydrogen Ion => CDP-DG(18:1(11Z)/12:0) + Pyrophosphate
DG(18:1(11Z)/17:0/0:0) + Cytidine triphosphate + Hydrogen Ion => CDP-DG(18:1(11Z)/17:0) + Pyrophosphate
2 DG(18:1(11Z)/19:0/0:0) + Cytidine triphosphate + Hydrogen Ion => 2 CDP-DG(18:1(11Z)/19:0) + Pyrophosphate
2 CDP-DG(18:1(11Z)/19:0) + Cytidine triphosphate + Hydrogen Ion => 2 PGP(18:1(11Z)/19:0) + Pyrophosphate
2 DG(18:1(9Z)/12:0(3-OH)/0:0) + Cytidine triphosphate + Hydrogen Ion => 2 CDP-DG(18:1(9Z)/12:0(3-OH)) + Pyrophosphate
2 DG(19:0/16:1(9Z)/0:0) + Cytidine triphosphate + Hydrogen Ion => 2 CDP-DG(19:0/16:1(9Z)) + Pyrophosphate
2 DG(19:0/18:1(11Z)/0:0) + Cytidine triphosphate + Hydrogen Ion => 2 CDP-DG(19:0/18:1(11Z)) + Pyrophosphate
2 DG(19:0cycw7/10:0(3-OH)/0:0) + Cytidine triphosphate + Hydrogen Ion => 2 CDP-DG(19:0cycw7/10:0(3-OH)) + Pyrophosphate
2 DG(19:0cycw7/12:0(3-OH)/0:0) + Cytidine triphosphate + Hydrogen Ion => 2 CDP-DG(19:0cycw7/12:0(3-OH)) + Pyrophosphate
DG(19:0cycw8/10:0/0:0) + Cytidine triphosphate + Hydrogen Ion => CDP-DG(19:0cycw8/10:0) + Pyrophosphate
2 DG(19:1(9Z)/16:1(9Z)/0:0) + Cytidine triphosphate + Hydrogen Ion => 2 CDP-DG(19:1(9Z)/16:1(9Z)) + Pyrophosphate
2 DG(i-19:0/10:0(3-OH)/0:0) + Cytidine triphosphate + Hydrogen Ion => 2 CDP-DG(i-19:0/10:0(3-OH)) + Pyrophosphate
2 DG(i-19:0/10:0/0:0) + Cytidine triphosphate + Hydrogen Ion => 2 CDP-DG(i-19:0/10:0) + Pyrophosphate
2 DG(i-19:0/12:0(3-OH)/0:0) + Cytidine triphosphate + Hydrogen Ion => 2 CDP-DG(i-19:0/12:0(3-OH)) + Pyrophosphate
2 DG(i-19:0/12:0/0:0) + Cytidine triphosphate + Hydrogen Ion => 2 CDP-DG(i-19:0/12:0) + Pyrophosphate
2 DG(i-19:0/14:0(3-OH)/0:0) + Cytidine triphosphate + Hydrogen Ion => 2 CDP-DG(i-19:0/14:0(3-OH)) + Pyrophosphate
2 DG(i-19:0/14:0/0:0) + Cytidine triphosphate + Hydrogen Ion => 2 CDP-DG(i-19:0/14:0) + Pyrophosphate
2 DG(i-19:0/17:0cycw7/0:0) + Cytidine triphosphate + Hydrogen Ion => 2 CDP-DG(i-19:0/17:0cycw7) + Pyrophosphate
2 DG(i-19:0/19:0cycw7/0:0) + Cytidine triphosphate + Hydrogen Ion => 2 CDP-DG(i-19:0/19:0cycw7) + Pyrophosphate
2 DG(19:iso/19:iso/0:0) + Cytidine triphosphate + Hydrogen Ion => 2 CDP-DG(19:iso/19:iso) + Pyrophosphate
2 DG(16:0/17:0cycw7/0:0) + Cytidine triphosphate + Hydrogen Ion => 2 CDP-DG(16:0/17:0cycw7) + Pyrophosphate
DG(18:1(9Z)/17:0cycw7/0:0) + Cytidine triphosphate + Hydrogen Ion => CDP-DG(18:1(9Z)/17:0cycw7) + Pyrophosphate
DG(14:0/15:0cycw5/0:0) + Cytidine triphosphate + Hydrogen Ion => CDP-DG(14:0/15:0cycw5) + Pyrophosphate
DG(14:0/16:1(9Z)/0:0) + Cytidine triphosphate + Hydrogen Ion => CDP-DG(14:0/16:1(9Z)) + Pyrophosphate
DG(14:0/19:0cycw7/0:0) + Cytidine triphosphate + Hydrogen Ion => CDP-DG(14:0/19:0cycw7) + Pyrophosphate
DG(14:0/19:0cycw8/0:0) + Cytidine triphosphate + Hydrogen Ion => CDP-DG(14:0/19:0cycw8) + Pyrophosphate
DG(15:0cycw5/14:0/0:0) + Cytidine triphosphate + Hydrogen Ion => CDP-DG(15:0cycw5/14:0) + Pyrophosphate
2 DG(15:0cycw5/15:0cycw5/0:0) + Cytidine triphosphate + Hydrogen Ion => 2 CDP-DG(15:0cycw5/15:0cycw5) + Pyrophosphate
2 DG(15:0cycw5/16:0/0:0) + Cytidine triphosphate + Hydrogen Ion => 2 CDP-DG(15:0cycw5/16:0) + Pyrophosphate
DG(15:0cycw5/17:0cycw7/0:0) + Cytidine triphosphate + Hydrogen Ion => CDP-DG(15:0cycw5/17:0cycw7) + Pyrophosphate
DG(15:0cycw5/19:0cycw7/0:0) + Cytidine triphosphate + Hydrogen Ion => CDP-DG(15:0cycw5/19:0cycw7) + Pyrophosphate
2 DG(16:0/14:0/0:0) + Cytidine triphosphate + Hydrogen Ion => 2 CDP-DG(16:0/14:0) + Pyrophosphate
DG(16:0/15:0cycw5/0:0) + Cytidine triphosphate + Hydrogen Ion => CDP-DG(16:0/15:0cycw5) + Pyrophosphate
2 DG(16:0/16:1(9Z)/0:0) + Cytidine triphosphate + Hydrogen Ion => 2 CDP-DG(16:0/16:1(9Z)) + Pyrophosphate
2 DG(16:0/18:1(9Z)/0:0) + Cytidine triphosphate + Hydrogen Ion => 2 CDP-DG(16:0/18:1(9Z)) + Pyrophosphate
DG(16:0/19:0cycw7/0:0) + Cytidine triphosphate + Hydrogen Ion => CDP-DG(16:0/19:0cycw7) + Pyrophosphate
DG(16:0/19:0cycw8/0:0) + Cytidine triphosphate + Hydrogen Ion => CDP-DG(16:0/19:0cycw8) + Pyrophosphate
2 DG(16:1(9Z)/14:0/0:0) + Cytidine triphosphate + Hydrogen Ion => 2 CDP-DG(16:1(9Z)/14:0) + Pyrophosphate
2 DG(16:1(9Z)/16:0/0:0) + Cytidine triphosphate + Hydrogen Ion => 2 CDP-DG(16:1(9Z)/16:0) + Pyrophosphate
2 DG(16:1(9Z)/16:1(9Z)/0:0) + Cytidine triphosphate + Hydrogen Ion => 2 CDP-DG(16:1(9Z)/16:1(9Z)) + Pyrophosphate
DG(16:1(9Z)/19:0cycw7/0:0) + Cytidine triphosphate + Hydrogen Ion => CDP-DG(16:1(9Z)/19:0cycw7) + Pyrophosphate